Arachidonic acid metabolism in Isosphaera pallida (strain ATCC 43644 / DSM 9630 / IS1B)
Subsystem of Path2Models BMID000000140640, a genome-scale metabolic model of Isosphaera pallida (strain ATCC 43644 / DSM 9630 / IS1B). It holds 4 reactions and 6 genes.
The model assigns no subsystems; reactions are grouped by the KEGG pathway of their KEGG reaction, so a group may be only a fragment of its pathway. Arrows are two-way because the pipeline did not curate directions.

1. Glutathione: 15-HPETE oxidoreductase (MNXR17089_i), EC 1.11.1.9
   15(S)-HPETE(1-) + 2 glutathione <=> glutathione disulfide(2-) + H2O + 15(S)-HETE(1-)  (intracellular)
   Genes: Isop_2902
   KEGG R07035

2. Glutathione: 5-HPETE oxidoreductase (MNXR60350_i), EC 1.11.1.9
   2 glutathione + 5(S)-HPTE <=> glutathione disulfide(2-) + H2O + 5-hydroxy-6E,8Z,11Z,14Z-icosatetraenoate  (intracellular)
   Genes: Isop_2902
   KEGG R07034

3. (5-Glutamyl)-peptide:amino-acid 5-glutamyltransferase (MNXR59551_i), EC 2.3.2.2
   H(+) + an L-amino acid + leukotriene C4 <=> 5-L-glutamyl amino acid + leukotriene D4  (intracellular)
   Genes: Isop_0306 or Isop_2261 or MetaCyc_GI5T_312_MONOMER or MetaCyc_GI5T_2297_MONOMER
   KEGG R03867

4. R05055 (MNXR3343_i), EC 2.3.2.-, 2.3.2.2, 3.4.13.19, 3.4.14.6
   H2O + leukotriene D4 <=> leukotriene E4(1-) + glycine  (intracellular)
   Genes: MetaCyc_GI5T_2214_MONOMER
   KEGG R05055

Genes: Isop_2902, Isop_0306, Isop_2261, MetaCyc_GI5T_312_MONOMER, MetaCyc_GI5T_2297_MONOMER, MetaCyc_GI5T_2214_MONOMER